Roseibacterium-elongatum (paromita98/RECONSTRUCTION-OF-GENOME-SCALE-METABOLIC-MODEL), a genome-scale metabolic model of Roseicyclus elongatus: subsystems with one or two reactions (part 4 of 5)

dTDP-N-acetylthomosamine biosynthesis
- Glucose-1-phosphate + TTP ⇌ PPi + dTDPglucose in the cytosol. dTTP:alpha-D-glucose-1-phosphate thymidylyltransferase (EC 2.7.7.24), encoded by NZ_CP004372_1_1333607_1332942.
- dTDPglucose → H2O + dTDP-4-oxo-6-deoxy-D-glucose in the cytosol. dTDPglucose 4,6-hydro-lyase (EC 4.2.1.46), encoded by NZ_CP004372_1_602904_601876.

dTDP-N-acetylviosamine biosynthesis
- Glucose-1-phosphate + TTP ⇌ PPi + dTDPglucose in the cytosol. dTTP:alpha-D-glucose-1-phosphate thymidylyltransferase (EC 2.7.7.24), encoded by NZ_CP004372_1_1333607_1332942.
- dTDPglucose → H2O + dTDP-4-oxo-6-deoxy-D-glucose in the cytosol. dTDPglucose 4,6-hydro-lyase (EC 4.2.1.46), encoded by NZ_CP004372_1_602904_601876.

dTDP-3-acetamido-3,6-dideoxy-alpha-D-glucose biosynthesis
- Glucose-1-phosphate + TTP ⇌ PPi + dTDPglucose in the cytosol. dTTP:alpha-D-glucose-1-phosphate thymidylyltransferase (EC 2.7.7.24), encoded by NZ_CP004372_1_1333607_1332942.
- dTDPglucose → H2O + dTDP-4-oxo-6-deoxy-D-glucose in the cytosol. dTDPglucose 4,6-hydro-lyase (EC 4.2.1.46), encoded by NZ_CP004372_1_602904_601876.

dTDP-6-deoxy-alpha-D-allose biosynthesis
- Glucose-1-phosphate + TTP ⇌ PPi + dTDPglucose in the cytosol. dTTP:alpha-D-glucose-1-phosphate thymidylyltransferase (EC 2.7.7.24), encoded by NZ_CP004372_1_1333607_1332942.
- dTDPglucose → H2O + dTDP-4-oxo-6-deoxy-D-glucose in the cytosol. dTDPglucose 4,6-hydro-lyase (EC 4.2.1.46), encoded by NZ_CP004372_1_602904_601876.

dTDP-alpha-D-mycaminose biosynthesis
- Glucose-1-phosphate + TTP ⇌ PPi + dTDPglucose in the cytosol. dTTP:alpha-D-glucose-1-phosphate thymidylyltransferase (EC 2.7.7.24), encoded by NZ_CP004372_1_1333607_1332942.
- dTDPglucose → H2O + dTDP-4-oxo-6-deoxy-D-glucose in the cytosol. dTDPglucose 4,6-hydro-lyase (EC 4.2.1.46), encoded by NZ_CP004372_1_602904_601876.

dTDP-beta-L-4-epi-vancosamine biosynthesis
- Glucose-1-phosphate + TTP ⇌ PPi + dTDPglucose in the cytosol. dTTP:alpha-D-glucose-1-phosphate thymidylyltransferase (EC 2.7.7.24), encoded by NZ_CP004372_1_1333607_1332942.
- dTDPglucose → H2O + dTDP-4-oxo-6-deoxy-D-glucose in the cytosol. dTDPglucose 4,6-hydro-lyase (EC 4.2.1.46), encoded by NZ_CP004372_1_602904_601876.

dTDP-beta-L-digitoxose biosynthesis
- Glucose-1-phosphate + TTP ⇌ PPi + dTDPglucose in the cytosol. dTTP:alpha-D-glucose-1-phosphate thymidylyltransferase (EC 2.7.7.24), encoded by NZ_CP004372_1_1333607_1332942.
- dTDPglucose → H2O + dTDP-4-oxo-6-deoxy-D-glucose in the cytosol. dTDPglucose 4,6-hydro-lyase (EC 4.2.1.46), encoded by NZ_CP004372_1_602904_601876.

dTDP-D-ravidosamine and dTDP-4-acetyl-D-ravidosamine biosynthesis
- Glucose-1-phosphate + TTP ⇌ PPi + dTDPglucose in the cytosol. dTTP:alpha-D-glucose-1-phosphate thymidylyltransferase (EC 2.7.7.24), encoded by NZ_CP004372_1_1333607_1332942.
- dTDPglucose → H2O + dTDP-4-oxo-6-deoxy-D-glucose in the cytosol. dTDPglucose 4,6-hydro-lyase (EC 4.2.1.46), encoded by NZ_CP004372_1_602904_601876.

DIBOA-glucoside biosynthesis
- Indoleglycerol phosphate ⇌ indol + Glyceraldehyde3-phosphate in the cytosol. (1S,2R)-1-C-(indol-3-yl)glycerol 3-phosphate D-glyceraldehyde-3-phosphate-lyase (EC 4.2.1.20), encoded by NZ_CP004372_1_422751_423509 and NZ_CP004372_1_432356_431139.

(S,S)-butanediol degradation
- NAD + (S,S)-2,3-Butanediol ⇌ H+ + NADH + ACTN in the cytosol. (S,S)-Butane-2,3-diol:NAD+ oxidoreductase (EC 1.1.1.76), no gene assigned.

(S,S)-butanediol biosynthesis
- NAD + (S,S)-2,3-Butanediol ⇌ H+ + NADH + ACTN in the cytosol. (S,S)-Butane-2,3-diol:NAD+ oxidoreductase (EC 1.1.1.76), no gene assigned.

testosterone and androsterone degradation to androstendione
- NAD + Estradiol ⇌ H+ + NADH + Estrone in the cytosol. Estradiol-17beta:NAD+ 17-oxidoreductase (EC 1.1.1.62), no gene assigned.
- NADP + Estradiol ⇌ H+ + NADPH + Estrone in the cytosol. Estradiol-17beta:NADP+ 17-oxidoreductase (EC 1.1.1.62), no gene assigned.

glycerol degradation III
- H+ + NADH + Propanal ⇌ NAD + Optal in the cytosol. Propane-1,3-diol:NAD+ 1-oxidoreductase (EC 1.1.1.1), no gene assigned.

D-carnitine degradation II
- NAD + Carnitine ⇌ H+ + NADH + 3-Dehydrocarnitine in the cytosol. Carnitine:NAD+ 3-oxidoreductase (EC 1.1.1.108), encoded by NZ_CP004372_1_2666640_2667926.

quinate degradation II
- NADP + Shikimate ⇌ H+ + NADPH + 3-Dehydroshikimate in the cytosol. Shikimate:NADP+ 3-oxidoreductase (EC 1.1.1.25), encoded by NZ_CP004372_1_1052239_1053069.
- 5-Dehydroquinate → H2O + 3-Dehydroshikimate in the cytosol. 3-Dehydroquinate hydro-lyase (EC 4.2.1.10), no gene assigned.

phosphopantothenate biosynthesis III (archaebacteria)
- NADP + Pantoate ⇌ H+ + NADPH + 2-Dehydropantoate in the cytosol. (R)-Pantoate:NADP+ 2-oxidoreductase (EC 1.1.1.169), encoded by NZ_CP004372_1_307912_308853.

phenylethylamine degradation II
- H2O + NAD + alpha-Tolualdehyde ⇌ H+ + NADH + PACT in the cytosol. Phenylacetaldehyde:NAD+ oxidoreductase (EC 1.2.1.39), encoded by NZ_CP004372_1_1632611_1631493 or NZ_CP004372_1_2198498_2197077 or NZ_CP004372_1_3537403_3535997 or NZ_CP004372_1_561563_560139 or NZ_CP004372_1_776122_774692.

styrene degradation
- H2O + NAD + alpha-Tolualdehyde ⇌ H+ + NADH + PACT in the cytosol. Phenylacetaldehyde:NAD+ oxidoreductase (EC 1.2.1.39), encoded by NZ_CP004372_1_1632611_1631493 or NZ_CP004372_1_2198498_2197077 or NZ_CP004372_1_3537403_3535997 or NZ_CP004372_1_561563_560139 or NZ_CP004372_1_776122_774692.

phenylethanol degradation
- H2O + NAD + alpha-Tolualdehyde ⇌ H+ + NADH + PACT in the cytosol. Phenylacetaldehyde:NAD+ oxidoreductase (EC 1.2.1.39), encoded by NZ_CP004372_1_1632611_1631493 or NZ_CP004372_1_2198498_2197077 or NZ_CP004372_1_3537403_3535997 or NZ_CP004372_1_561563_560139 or NZ_CP004372_1_776122_774692.

phenylacetate degradation II (anaerobic)
- ATP + CoA + PACT → PPi + 2 H+ + AMP + Phenylacetyl-CoA in the cytosol. Phenylacetate:CoA ligase (EC 6.2.1.30, 6.2.1.21), no gene assigned.

penicillin G and penicillin V biosynthesis
- ATP + CoA + PACT → PPi + 2 H+ + AMP + Phenylacetyl-CoA in the cytosol. Phenylacetate:CoA ligase (EC 6.2.1.30, 6.2.1.21), no gene assigned.

glycine betaine biosynthesis III (plants)
- H2O + Betaine aldehyde + NAD → 2 H+ + NADH + BET in the cytosol. p-cumic alcohol:NAD+ oxidoreductase (EC 1.2.1.8), encoded by NZ_CP004372_1_107631_106252 or NZ_CP004372_1_1262262_1260847 or NZ_CP004372_1_1425931_1427523 or NZ_CP004372_1_1632611_1631493 or NZ_CP004372_1_2197065_2195413 or NZ_CP004372_1_2198510_2197071 or NZ_CP004372_1_2980606_2982090 or NZ_CP004372_1_3537424_3536006 or NZ_CP004372_1_561563_560139 or NZ_CP004372_1_776110_774680.
- H2O + Betaine aldehyde + NADP ⇌ 2 H+ + NADPH + BET in the cytosol. p-Cumic alcohol:NADP+ oxidoreductase (EC 1.2.1.8), encoded by NZ_CP004372_1_107631_106252 or NZ_CP004372_1_1262262_1260847 or NZ_CP004372_1_1425931_1427523 or NZ_CP004372_1_1632611_1631493 or NZ_CP004372_1_2197065_2195413 or NZ_CP004372_1_2198510_2197071 or NZ_CP004372_1_2980606_2982090 or NZ_CP004372_1_3537424_3536006 or NZ_CP004372_1_561563_560139 or NZ_CP004372_1_776110_774680.

glycine betaine biosynthesis II (Gram-positive bacteria)
- H2O + Betaine aldehyde + NAD → 2 H+ + NADH + BET in the cytosol. p-cumic alcohol:NAD+ oxidoreductase (EC 1.2.1.8), encoded by NZ_CP004372_1_107631_106252 or NZ_CP004372_1_1262262_1260847 or NZ_CP004372_1_1425931_1427523 or NZ_CP004372_1_1632611_1631493 or NZ_CP004372_1_2197065_2195413 or NZ_CP004372_1_2198510_2197071 or NZ_CP004372_1_2980606_2982090 or NZ_CP004372_1_3537424_3536006 or NZ_CP004372_1_561563_560139 or NZ_CP004372_1_776110_774680.
- H2O + Betaine aldehyde + NADP ⇌ 2 H+ + NADPH + BET in the cytosol. p-Cumic alcohol:NADP+ oxidoreductase (EC 1.2.1.8), encoded by NZ_CP004372_1_107631_106252 or NZ_CP004372_1_1262262_1260847 or NZ_CP004372_1_1425931_1427523 or NZ_CP004372_1_1632611_1631493 or NZ_CP004372_1_2197065_2195413 or NZ_CP004372_1_2198510_2197071 or NZ_CP004372_1_2980606_2982090 or NZ_CP004372_1_3537424_3536006 or NZ_CP004372_1_561563_560139 or NZ_CP004372_1_776110_774680.

beta-alanine biosynthesis IV
- H2O + Betaine aldehyde + NAD → 2 H+ + NADH + BET in the cytosol. p-cumic alcohol:NAD+ oxidoreductase (EC 1.2.1.8), encoded by NZ_CP004372_1_107631_106252 or NZ_CP004372_1_1262262_1260847 or NZ_CP004372_1_1425931_1427523 or NZ_CP004372_1_1632611_1631493 or NZ_CP004372_1_2197065_2195413 or NZ_CP004372_1_2198510_2197071 or NZ_CP004372_1_2980606_2982090 or NZ_CP004372_1_3537424_3536006 or NZ_CP004372_1_561563_560139 or NZ_CP004372_1_776110_774680.
- H2O + Betaine aldehyde + NADP ⇌ 2 H+ + NADPH + BET in the cytosol. p-Cumic alcohol:NADP+ oxidoreductase (EC 1.2.1.8), encoded by NZ_CP004372_1_107631_106252 or NZ_CP004372_1_1262262_1260847 or NZ_CP004372_1_1425931_1427523 or NZ_CP004372_1_1632611_1631493 or NZ_CP004372_1_2197065_2195413 or NZ_CP004372_1_2198510_2197071 or NZ_CP004372_1_2980606_2982090 or NZ_CP004372_1_3537424_3536006 or NZ_CP004372_1_561563_560139 or NZ_CP004372_1_776110_774680.

dimethylsulfoniopropanoate degradation I (cleavage)
- DMSP → H+ + Acrylate + Methyl sulfide in the cytosol. S,S-Dimethyl-beta-propiothetin dimethyl-sulfide-lyase (EC 4.4.1.3), encoded by NZ_CP004372_1_2340050_2340619.

3-chlorobenzoate degradation III (via gentisate)
- H+ + O2 + NADH + 3-Hydroxybenzoate → H2O + NAD + Gentisate in the cytosol. 3-hydroxybenzoate,NADH:oxygen oxidoreductase (6-hydroxylating) (EC 1.14.13.24), no gene assigned.

gentisate degradation I
- O2 + Gentisate → H+ + Maleylpyruvate in the cytosol. Gentisate:oxygen 1,2-oxidoreductase (decyclizing) (EC 1.13.11.4), no gene assigned.
- Maleylpyruvate ⇌ 3-Fumarylpyruvate in the cytosol. 3-Maleylpyruvate cis-trans-isomerase (EC 5.2.1.2), no gene assigned.

salicylate degradation IV
- O2 + Gentisate → H+ + Maleylpyruvate in the cytosol. Gentisate:oxygen 1,2-oxidoreductase (decyclizing) (EC 1.13.11.4), no gene assigned.

catechol degradation to 2-hydroxypentadienoate II
- H2O + NAD + 2-Hydroxymuconic semialdehyde ⇌ 2 H+ + NADH + 2-Hydroxymuconate in the cytosol. 2-Hydroxymuconate semialdehyde:NAD+ 6-oxidoreductase (EC 1.2.1.85), encoded by NZ_CP004372_1_1632653_1631511 or NZ_CP004372_1_2198513_2197098 or NZ_CP004372_1_3537427_3536000 or NZ_CP004372_1_776110_774680.

protocatechuate degradation III (para-cleavage pathway)
- H2O + NAD + 2-Hydroxymuconic semialdehyde ⇌ 2 H+ + NADH + 2-Hydroxymuconate in the cytosol. 2-Hydroxymuconate semialdehyde:NAD+ 6-oxidoreductase (EC 1.2.1.85), encoded by NZ_CP004372_1_1632653_1631511 or NZ_CP004372_1_2198513_2197098 or NZ_CP004372_1_3537427_3536000 or NZ_CP004372_1_776110_774680.

4-amino-3-hydroxybenzoate degradation
- H2O + NAD + 2-Hydroxymuconic semialdehyde ⇌ 2 H+ + NADH + 2-Hydroxymuconate in the cytosol. 2-Hydroxymuconate semialdehyde:NAD+ 6-oxidoreductase (EC 1.2.1.85), encoded by NZ_CP004372_1_1632653_1631511 or NZ_CP004372_1_2198513_2197098 or NZ_CP004372_1_3537427_3536000 or NZ_CP004372_1_776110_774680.

2,3-dihydroxybenzoate degradation
- H2O + NAD + 2-Hydroxymuconic semialdehyde ⇌ 2 H+ + NADH + 2-Hydroxymuconate in the cytosol. 2-Hydroxymuconate semialdehyde:NAD+ 6-oxidoreductase (EC 1.2.1.85), encoded by NZ_CP004372_1_1632653_1631511 or NZ_CP004372_1_2198513_2197098 or NZ_CP004372_1_3537427_3536000 or NZ_CP004372_1_776110_774680.

phenylmercury acetate degradation
- H+ + NADPH + Hg2+ → NADP + Hg in the cytosol. Hg:NADP+ oxidoreductase (EC 1.16.1.1), encoded by NZ_CP004372_1_1569296_1570564 or NZ_CP004372_1_1679567_1680949 or NZ_CP004372_1_2497573_2498949.

L-methionine salvage from L-homocysteine
- Homocysteine + BET → L-Methionine + Dimethylglycine in the cytosol. Trimethylaminoacetate:L-homosysteine S-methyltransferase (EC 2.1.1.5), encoded by NZ_CP004372_1_2466753_2465794.
- 5-Methyltetrahydropteroyltri-L-glutamate + Selenohomocysteine ⇌ Tetrahydropteroyltri-L-glutamate + Selenomethionine in the cytosol. 5-methyltetrahydropteroyltri-L-glutamate:L-selenohomocysteine Se-methyltransferase (EC 2.1.1.14), no gene assigned.

L-ascorbate biosynthesis III
- H+ + FAD + Sorbitol → FADH2 + L-Sorbose in the cytosol. D-Sorbitol:(acceptor) 1-oxidoreductase (EC 1.1.99.21), encoded by NZ_CP004372_1_3542974_3542171 or NZ_CP004372_1_3546060_3546842.

2-keto-L-gulonate biosynthesis
- H+ + FAD + Sorbitol → FADH2 + L-Sorbose in the cytosol. D-Sorbitol:(acceptor) 1-oxidoreductase (EC 1.1.99.21), encoded by NZ_CP004372_1_3542974_3542171 or NZ_CP004372_1_3546060_3546842.

D-altritol and galactitol degradation
- NAD + Dulcose ⇌ H+ + NADH + D-Tagatose in the cytosol. Galactitol:NAD+ 2-oxidoreductase (EC 1.1.1.16), encoded by NZ_CP004372_1_708443_707679.

naphthalene degradation (aerobic)
- H2O + NAD + Salicylaldehyde ⇌ 2 H+ + NADH + SALC in the cytosol. salicylaldehyde:NAD+ oxidoreductase (EC 1.2.1.65), encoded by NZ_CP004372_1_2198510_2197071 or NZ_CP004372_1_3537427_3536000 or NZ_CP004372_1_561563_560139.

carbaryl degradation
- H2O + NAD + Salicylaldehyde ⇌ 2 H+ + NADH + SALC in the cytosol. salicylaldehyde:NAD+ oxidoreductase (EC 1.2.1.65), encoded by NZ_CP004372_1_2198510_2197071 or NZ_CP004372_1_3537427_3536000 or NZ_CP004372_1_561563_560139.

(R,R)-butanediol degradation
- NAD + BDOH ⇌ H+ + NADH + ACTN in the cytosol. (R,R)-Butane-2,3-diol:NAD+ oxidoreductase (EC 1.1.1.4, 1.1.1.74), no gene assigned.

(R,R)-butanediol biosynthesis
- NAD + BDOH ⇌ H+ + NADH + ACTN in the cytosol. (R,R)-Butane-2,3-diol:NAD+ oxidoreductase (EC 1.1.1.4, 1.1.1.74), no gene assigned.

5-hydroxymethylfurfural degradation
- ATP + CoA + 2-Furoate → PPi + AMP + 2-Furoyl-CoA in the cytosol. 2-Furoate:CoA ligase (AMP-forming) (EC 6.2.1.31), no gene assigned.

furfural degradation
- ATP + CoA + 2-Furoate → PPi + AMP + 2-Furoyl-CoA in the cytosol. 2-Furoate:CoA ligase (AMP-forming) (EC 6.2.1.31), no gene assigned.

gallate biosynthesis
- 5-Dehydroquinate → H2O + 3-Dehydroshikimate in the cytosol. 3-Dehydroquinate hydro-lyase (EC 4.2.1.10), no gene assigned.

quinate degradation I
- 5-Dehydroquinate → H2O + 3-Dehydroshikimate in the cytosol. 3-Dehydroquinate hydro-lyase (EC 4.2.1.10), no gene assigned.

8-amino-7-oxononanoate biosynthesis III
- H+ + L-Alanine + Pimeloyl-CoA → CO2 + CoA + 8-Amino-7-oxononanoate in the cytosol. 6-Carboxyhexanoyl-CoA:L-alanine C-carboxyhexanoyltransferase (decarboxylating) (EC 2.3.1.47), encoded by NZ_CP004372_1_1098697_1099908 or NZ_CP004372_1_2960900_2959692.

8-amino-7-oxononanoate biosynthesis II
- H+ + L-Alanine + Pimeloyl-CoA → CO2 + CoA + 8-Amino-7-oxononanoate in the cytosol. 6-Carboxyhexanoyl-CoA:L-alanine C-carboxyhexanoyltransferase (decarboxylating) (EC 2.3.1.47), encoded by NZ_CP004372_1_1098697_1099908 or NZ_CP004372_1_2960900_2959692.

galactitol degradation
- ATP + D-Tagatose 6-phosphate → H+ + ADP + D-Tagatose 1,6-biphosphate in the cytosol. ATP:D-tagatose-6-phosphate 1-phosphotransferase (EC 2.7.1.11), no gene assigned.

lactose and galactose degradation I
- ATP + D-Tagatose 6-phosphate → H+ + ADP + D-Tagatose 1,6-biphosphate in the cytosol. ATP:D-tagatose-6-phosphate 1-phosphotransferase (EC 2.7.1.11), no gene assigned.

fructose degradation
- ATP + D-Tagatose 6-phosphate → H+ + ADP + D-Tagatose 1,6-biphosphate in the cytosol. ATP:D-tagatose-6-phosphate 1-phosphotransferase (EC 2.7.1.11), no gene assigned.

N-acetyl-D-galactosamine degradation
- ATP + D-Tagatose 6-phosphate → H+ + ADP + D-Tagatose 1,6-biphosphate in the cytosol. ATP:D-tagatose-6-phosphate 1-phosphotransferase (EC 2.7.1.11), no gene assigned.

D-galactosamine and N-acetyl-D-galactosamine degradation
- ATP + D-Tagatose 6-phosphate → H+ + ADP + D-Tagatose 1,6-biphosphate in the cytosol. ATP:D-tagatose-6-phosphate 1-phosphotransferase (EC 2.7.1.11), no gene assigned.

indolmycin biosynthesis
- L-Glutamate5-semialdehyde → H2O + H+ + 1-Pyrroline-5-carboxylate in the cytosol. L-glutamate 5-semialdehyde dehydratase (spontaneous), no gene assigned.

hydroxymethylpyrimidine salvage
- ATP + Toxopyrimidine → H+ + ADP + 4-Amino-5-phosphomethyl-2-methylpyrimidine in the cytosol. ATP:4-amino-5-hydroxymethyl-2-methylpyrimidine 5-phosphotransferase (EC 2.7.1.49), encoded by NZ_CP004372_1_3389831_3389049.
- H+ + ATP + 4-Amino-5-phosphomethyl-2-methylpyrimidine ⇌ ADP + 4-Amino-2-methyl-5-diphosphomethylpyrimidine in the cytosol. ATP:4-amino-2-methyl-5-phosphomethylpyrimidine phosphotransferase (EC 2.7.4.7), encoded by NZ_CP004372_1_3389831_3389049.

thiamine salvage IV (yeast)
- ATP + Toxopyrimidine → H+ + ADP + 4-Amino-5-phosphomethyl-2-methylpyrimidine in the cytosol. ATP:4-amino-5-hydroxymethyl-2-methylpyrimidine 5-phosphotransferase (EC 2.7.1.49), encoded by NZ_CP004372_1_3389831_3389049.
- H+ + ATP + 4-Amino-5-phosphomethyl-2-methylpyrimidine ⇌ ADP + 4-Amino-2-methyl-5-diphosphomethylpyrimidine in the cytosol. ATP:4-amino-2-methyl-5-phosphomethylpyrimidine phosphotransferase (EC 2.7.4.7), encoded by NZ_CP004372_1_3389831_3389049.

6-hydroxymethyl-dihydropterin diphosphate biosynthesis II (Methanocaldococcus)
- Dihydroneopterin → Glycolaldehyde + 6-hydroxymethyl dihydropterin in the cytosol. 2-amino-4-hydroxy-6-(D-erythro-1,2,3-trihydroxypropyl)-7,8-dihydropteridine glycolaldehyde-lyase (EC 4.1.2.25), no gene assigned.

5-nitroanthranilate degradation
- Maleylpyruvate ⇌ 3-Fumarylpyruvate in the cytosol. 3-Maleylpyruvate cis-trans-isomerase (EC 5.2.1.2), no gene assigned.

4-nitrotoluene degradation II
- H2O + NAD + 2-Aminomuconate semialdehyde ⇌ 3 H+ + NADH + o-Aminomuconate in the cytosol. 2-Aminomuconate semialdehyde:NAD+ 6-oxidoreductase (EC 1.2.1.32), encoded by NZ_CP004372_1_2198501_2197080 or NZ_CP004372_1_3537424_3536006 or NZ_CP004372_1_561563_560139 or NZ_CP004372_1_776110_774680.
- H2O + NAD + 2-Hydroxy-5-methyl-cis,cis-muconic semialdehyde ⇌ 2 H+ + NADH + 2-Hydroxy-5-methyl-cis,cis-muconate in the cytosol. 2-hydroxy-5-methyl-cis,cis-muconic semialdehyde:NAD+ 6-oxidoreductase (EC 1.2.1.32), encoded by NZ_CP004372_1_2198501_2197080 or NZ_CP004372_1_3537424_3536006 or NZ_CP004372_1_561563_560139 or NZ_CP004372_1_776110_774680.

4-chloronitrobenzene degradation
- H2O + NAD + 2-Aminomuconate semialdehyde ⇌ 3 H+ + NADH + o-Aminomuconate in the cytosol. 2-Aminomuconate semialdehyde:NAD+ 6-oxidoreductase (EC 1.2.1.32), encoded by NZ_CP004372_1_2198501_2197080 or NZ_CP004372_1_3537424_3536006 or NZ_CP004372_1_561563_560139 or NZ_CP004372_1_776110_774680.
- H2O + NAD + 2-Hydroxy-5-methyl-cis,cis-muconic semialdehyde ⇌ 2 H+ + NADH + 2-Hydroxy-5-methyl-cis,cis-muconate in the cytosol. 2-hydroxy-5-methyl-cis,cis-muconic semialdehyde:NAD+ 6-oxidoreductase (EC 1.2.1.32), encoded by NZ_CP004372_1_2198501_2197080 or NZ_CP004372_1_3537424_3536006 or NZ_CP004372_1_561563_560139 or NZ_CP004372_1_776110_774680.

2-amino-3-carboxymuconate semialdehyde degradation to glutaryl-CoA
- H2O + NAD + 2-Aminomuconate semialdehyde ⇌ 3 H+ + NADH + o-Aminomuconate in the cytosol. 2-Aminomuconate semialdehyde:NAD+ 6-oxidoreductase (EC 1.2.1.32), encoded by NZ_CP004372_1_2198501_2197080 or NZ_CP004372_1_3537424_3536006 or NZ_CP004372_1_561563_560139 or NZ_CP004372_1_776110_774680.
- H2O + NAD + 2-Hydroxy-5-methyl-cis,cis-muconic semialdehyde ⇌ 2 H+ + NADH + 2-Hydroxy-5-methyl-cis,cis-muconate in the cytosol. 2-hydroxy-5-methyl-cis,cis-muconic semialdehyde:NAD+ 6-oxidoreductase (EC 1.2.1.32), encoded by NZ_CP004372_1_2198501_2197080 or NZ_CP004372_1_3537424_3536006 or NZ_CP004372_1_561563_560139 or NZ_CP004372_1_776110_774680.

2-amino-3-carboxymuconate semialdehyde degradation to 2-hydroxypentadienoate
- H2O + NAD + 2-Aminomuconate semialdehyde ⇌ 3 H+ + NADH + o-Aminomuconate in the cytosol. 2-Aminomuconate semialdehyde:NAD+ 6-oxidoreductase (EC 1.2.1.32), encoded by NZ_CP004372_1_2198501_2197080 or NZ_CP004372_1_3537424_3536006 or NZ_CP004372_1_561563_560139 or NZ_CP004372_1_776110_774680.
- H2O + NAD + 2-Hydroxy-5-methyl-cis,cis-muconic semialdehyde ⇌ 2 H+ + NADH + 2-Hydroxy-5-methyl-cis,cis-muconate in the cytosol. 2-hydroxy-5-methyl-cis,cis-muconic semialdehyde:NAD+ 6-oxidoreductase (EC 1.2.1.32), encoded by NZ_CP004372_1_2198501_2197080 or NZ_CP004372_1_3537424_3536006 or NZ_CP004372_1_561563_560139 or NZ_CP004372_1_776110_774680.

2-aminophenol degradation
- H2O + NAD + 2-Aminomuconate semialdehyde ⇌ 3 H+ + NADH + o-Aminomuconate in the cytosol. 2-Aminomuconate semialdehyde:NAD+ 6-oxidoreductase (EC 1.2.1.32), encoded by NZ_CP004372_1_2198501_2197080 or NZ_CP004372_1_3537424_3536006 or NZ_CP004372_1_561563_560139 or NZ_CP004372_1_776110_774680.
- H2O + NAD + 2-Hydroxy-5-methyl-cis,cis-muconic semialdehyde ⇌ 2 H+ + NADH + 2-Hydroxy-5-methyl-cis,cis-muconate in the cytosol. 2-hydroxy-5-methyl-cis,cis-muconic semialdehyde:NAD+ 6-oxidoreductase (EC 1.2.1.32), encoded by NZ_CP004372_1_2198501_2197080 or NZ_CP004372_1_3537424_3536006 or NZ_CP004372_1_561563_560139 or NZ_CP004372_1_776110_774680.

limonene degradation III (to perillate)
- NAD + Perillyl alcohol ⇌ H+ + NADH + Perillaldehyde in the cytosol. Perillyl-alcohol:NAD+ oxidoreductase (EC 1.1.1.144), no gene assigned.

mimosine biosynthesis
- O-Acetyl-L-serine + 3,4-Dihydroxypyridine ⇌ 2 H+ + Acetate + 3-(3,4-Dihydroxypyridin-1-yl)-L-alanine in the cytosol. O3-Acetyl-L-serine acetate-lyase (adding 3,4-dihydroxypyridin-1-yl) (EC 2.5.1.52), no gene assigned.

L-serine biosynthesis I
- 2-Oxoglutarate + phosphoserine ⇌ L-Glutamate + 3-Phosphonooxypyruvate in the cytosol. 3-Phosphoserine:2-oxoglutarate aminotransferase (EC 2.6.1.52), no gene assigned.
- 2-Oxoglutarate + 4-(Phosphonooxy)-threonine ⇌ L-Glutamate + 2-Oxo-3-hydroxy-4-phosphobutanoate in the cytosol. O-Phospho-4-hydroxy-L-threonine:2-oxoglutarate aminotransferase (EC 2.6.1.52), no gene assigned.

L-arginine degradation II (AST pathway)
- 2-Oxoglutarate + N2-Succinyl-L-ornithine ⇌ L-Glutamate + N-Succinyl-L-glutamate 5-semialdehyde in the cytosol. N2-succinyl-L-ornithine:2-oxoglutarate 5-aminotransferase (EC 2.6.1.81), encoded by NZ_CP004372_1_1843571_1842417.

S-methyl-5-thio-alpha-D-ribose 1-phosphate degradation I
- methylthioribose-1-phosphate ⇌ methylthioribulose-1-phosphate in the cytosol. 5-Methylthio-5-deoxy-D-ribose-1-phosphate ketol-isomerase (EC 5.3.1.23), encoded by NZ_CP004372_1_3119109_3120197.
- 5-Deoxyribose-1-phosphate ⇌ 5-deoxy-D-ribulose-1-phosphate-c0 in the cytosol. S-methyl-5-thioribose-1-phosphate isomerase (EC 5.3.1.23), encoded by NZ_CP004372_1_3119109_3120197.

ergosterol biosynthesis I
- S-Adenosyl-L-methionine + Zymosterol → H+ + S-Adenosyl-homocysteine + Fecosterol in the cytosol. S-Adenosyl-L-methionine:zymosterol C-methyltransferase (EC 2.1.1.41), encoded by NZ_CP004372_1_246457_247671.
- S-Adenosyl-L-methionine + Cycloartenol → H+ + S-Adenosyl-homocysteine + 24-Methylenecycloartanol in the cytosol. rxn07312 (EC 2.1.1.41), encoded by NZ_CP004372_1_246457_247671.

24-epi-campesterol, fucosterol, and clionasterol biosynthesis (diatoms)
- S-Adenosyl-L-methionine + Zymosterol → H+ + S-Adenosyl-homocysteine + Fecosterol in the cytosol. S-Adenosyl-L-methionine:zymosterol C-methyltransferase (EC 2.1.1.41), encoded by NZ_CP004372_1_246457_247671.
- S-Adenosyl-L-methionine + Cycloartenol → H+ + S-Adenosyl-homocysteine + 24-Methylenecycloartanol in the cytosol. rxn07312 (EC 2.1.1.41), encoded by NZ_CP004372_1_246457_247671.

CMP-N-acetylneuraminate biosynthesis I (eukaryotes)
- H2O + H+ + Phosphoenolpyruvate + N-Acetylmannosamine 6-phosphate → Phosphate + N-Acetylneuraminate 9-phosphate in the cytosol. phosphoenolpyruvate:N-acetyl-D-mannosamine-6-phosphate C-(1-carboxyvinyl)transferase (phosphate-hydrolysing, 2-carboxy-2-oxoethyl-forming) (EC 2.5.1.56, 4.1.3.19), encoded by NZ_CP004372_1_2435003_2433366.

4-amino-2-methyl-5-diphosphomethylpyrimidine biosynthesis
- H+ + ATP + 4-Amino-5-phosphomethyl-2-methylpyrimidine ⇌ ADP + 4-Amino-2-methyl-5-diphosphomethylpyrimidine in the cytosol. ATP:4-amino-2-methyl-5-phosphomethylpyrimidine phosphotransferase (EC 2.7.4.7), encoded by NZ_CP004372_1_3389831_3389049.

arachidonate metabolites biosynthesis
- NAD + 15(S)-HETE ⇌ H+ + NADH + 15-OxoETE in the cytosol. (15S)-15-Hydroxy-5,8,11-cis-13-trans-icosatetraenoate:NAD+ 15-oxidoreductase (EC 1.1.1.232), encoded by NZ_CP004372_1_2085951_2087117.
- NADP + 15(S)-HETE ⇌ H+ + NADPH + 15-OxoETE in the cytosol. (15S)-15-Hydroxy-5,8,11-cis-13-trans-icosatetraenoate:NADP+ 15-oxidoreductase (EC 1.1.1.232), encoded by NZ_CP004372_1_2085951_2087117.

PWY-8410
- NAD + 15(S)-HETE ⇌ H+ + NADH + 15-OxoETE in the cytosol. (15S)-15-Hydroxy-5,8,11-cis-13-trans-icosatetraenoate:NAD+ 15-oxidoreductase (EC 1.1.1.232), encoded by NZ_CP004372_1_2085951_2087117.
- NADP + 15(S)-HETE ⇌ H+ + NADPH + 15-OxoETE in the cytosol. (15S)-15-Hydroxy-5,8,11-cis-13-trans-icosatetraenoate:NADP+ 15-oxidoreductase (EC 1.1.1.232), encoded by NZ_CP004372_1_2085951_2087117.

PWY-8411
- NAD + 15(S)-HETE ⇌ H+ + NADH + 15-OxoETE in the cytosol. (15S)-15-Hydroxy-5,8,11-cis-13-trans-icosatetraenoate:NAD+ 15-oxidoreductase (EC 1.1.1.232), encoded by NZ_CP004372_1_2085951_2087117.
- NADP + 15(S)-HETE ⇌ H+ + NADPH + 15-OxoETE in the cytosol. (15S)-15-Hydroxy-5,8,11-cis-13-trans-icosatetraenoate:NADP+ 15-oxidoreductase (EC 1.1.1.232), encoded by NZ_CP004372_1_2085951_2087117.

Kdo transfer to lipid IVA I
- CMP-KDO + Lipid IV(A) → H+ + CMP + KDO-lipid IV(A) in the cytosol. CMP-3-deoxy-D-manno-oct-2-ulosonate:lipid IVA 3-deoxy-D-manno-oct-2-ulosonate transferase (EC 2.4.99.12), no gene assigned.
- CMP-KDO + KDO-lipid IV(A) → H+ + CMP + kdo2-lipid iva in the cytosol. CMP-3-deoxy-D-manno-oct-2-ulosonate:(KDO)-lipid IVA 3-deoxy-D-manno-oct-2-ulosonate transferase (EC 2.4.99.13), no gene assigned.

Kdo transfer to lipid IVA (Brucella)
- CMP-KDO + Lipid IV(A) → H+ + CMP + KDO-lipid IV(A) in the cytosol. CMP-3-deoxy-D-manno-oct-2-ulosonate:lipid IVA 3-deoxy-D-manno-oct-2-ulosonate transferase (EC 2.4.99.12), no gene assigned.
- CMP-KDO + KDO-lipid IV(A) → H+ + CMP + kdo2-lipid iva in the cytosol. CMP-3-deoxy-D-manno-oct-2-ulosonate:(KDO)-lipid IVA 3-deoxy-D-manno-oct-2-ulosonate transferase (EC 2.4.99.13), no gene assigned.

Kdo transfer to lipid IVA (H. pylori)
- CMP-KDO + Lipid IV(A) → H+ + CMP + KDO-lipid IV(A) in the cytosol. CMP-3-deoxy-D-manno-oct-2-ulosonate:lipid IVA 3-deoxy-D-manno-oct-2-ulosonate transferase (EC 2.4.99.12), no gene assigned.
- CMP-KDO + KDO-lipid IV(A) → H+ + CMP + kdo2-lipid iva in the cytosol. CMP-3-deoxy-D-manno-oct-2-ulosonate:(KDO)-lipid IVA 3-deoxy-D-manno-oct-2-ulosonate transferase (EC 2.4.99.13), no gene assigned.

Kdo transfer to lipid IVA II
- CMP-KDO + Lipid IV(A) → H+ + CMP + KDO-lipid IV(A) in the cytosol. CMP-3-deoxy-D-manno-oct-2-ulosonate:lipid IVA 3-deoxy-D-manno-oct-2-ulosonate transferase (EC 2.4.99.12), no gene assigned.

Kdo transfer to lipid IVA (P. putida)
- CMP-KDO + Lipid IV(A) → H+ + CMP + KDO-lipid IV(A) in the cytosol. CMP-3-deoxy-D-manno-oct-2-ulosonate:lipid IVA 3-deoxy-D-manno-oct-2-ulosonate transferase (EC 2.4.99.12), no gene assigned.
- CMP-KDO + KDO-lipid IV(A) → H+ + CMP + kdo2-lipid iva in the cytosol. CMP-3-deoxy-D-manno-oct-2-ulosonate:(KDO)-lipid IVA 3-deoxy-D-manno-oct-2-ulosonate transferase (EC 2.4.99.13), no gene assigned.

Kdo transfer to lipid IVA (P. gingivalis)
- CMP-KDO + Lipid IV(A) → H+ + CMP + KDO-lipid IV(A) in the cytosol. CMP-3-deoxy-D-manno-oct-2-ulosonate:lipid IVA 3-deoxy-D-manno-oct-2-ulosonate transferase (EC 2.4.99.12), no gene assigned.
- CMP-KDO + KDO-lipid IV(A) → H+ + CMP + kdo2-lipid iva in the cytosol. CMP-3-deoxy-D-manno-oct-2-ulosonate:(KDO)-lipid IVA 3-deoxy-D-manno-oct-2-ulosonate transferase (EC 2.4.99.13), no gene assigned.

Kdo transfer to lipid IVA (Vibrio cholerae serogroup O1 El Tor)
- CMP-KDO + Lipid IV(A) → H+ + CMP + KDO-lipid IV(A) in the cytosol. CMP-3-deoxy-D-manno-oct-2-ulosonate:lipid IVA 3-deoxy-D-manno-oct-2-ulosonate transferase (EC 2.4.99.12), no gene assigned.

Kdo transfer to lipid IVA (generic)
- CMP-KDO + Lipid IV(A) → H+ + CMP + KDO-lipid IV(A) in the cytosol. CMP-3-deoxy-D-manno-oct-2-ulosonate:lipid IVA 3-deoxy-D-manno-oct-2-ulosonate transferase (EC 2.4.99.12), no gene assigned.
- CMP-KDO + KDO-lipid IV(A) → H+ + CMP + kdo2-lipid iva in the cytosol. CMP-3-deoxy-D-manno-oct-2-ulosonate:(KDO)-lipid IVA 3-deoxy-D-manno-oct-2-ulosonate transferase (EC 2.4.99.13), no gene assigned.

proline to cytochrome bo oxidase electron transfer
- 2 H+ + NADH + 4-Hydroxy-L-glutamate ⇌ H2O + NAD + L-4-Hydroxyglutamatesemialdehyde in the cytosol. L-erythro-4-Hydroxyglutamate:NAD+ oxidoreductase (EC 1.5.5.2), encoded by NZ_CP004372_1_2198498_2197077 or NZ_CP004372_1_2948717_2951722 or NZ_CP004372_1_3537424_3536006 or NZ_CP004372_1_776110_774680.
- L-Proline + Ubiquinone-8 → H+ + 1-Pyrroline-5-carboxylate + Ubiquinol-8 in the cytosol. proline oxidase (EC 1.5.5.2), encoded by NZ_CP004372_1_2948717_2951722.

(5R)-carbapenem carboxylate biosynthesis
- 2 H+ + NADH + 4-Hydroxy-L-glutamate ⇌ H2O + NAD + L-4-Hydroxyglutamatesemialdehyde in the cytosol. L-erythro-4-Hydroxyglutamate:NAD+ oxidoreductase (EC 1.5.5.2), encoded by NZ_CP004372_1_2198498_2197077 or NZ_CP004372_1_2948717_2951722 or NZ_CP004372_1_3537424_3536006 or NZ_CP004372_1_776110_774680.
- L-Proline + Ubiquinone-8 → H+ + 1-Pyrroline-5-carboxylate + Ubiquinol-8 in the cytosol. proline oxidase (EC 1.5.5.2), encoded by NZ_CP004372_1_2948717_2951722.

adenosylcobinamide-GDP biosynthesis from cobyrinate a,c-diamide
- 4 H2O + 4 ATP + 4 L-Glutamine + Adenosyl cobyrinate diamide → 4 Phosphate + 4 H+ + 4 ADP + 4 L-Glutamate + Adenosylcobyric acid in the cytosol. adenosylcobyric acid synthase (glutamine-hydrolysing) (EC 6.3.5.10), encoded by NZ_CP004372_1_2066771_2068207 or NZ_CP004372_1_2068255_2069655 or NZ_CP004372_1_2075716_2074550.

4-toluenesulfonate degradation I
- NAD + 4-Sulfobenzyl alcohol ⇌ H+ + NADH + 4-Sulfobenzaldehyde in the cytosol. 4-(hydroxymethyl)benzenesulfonate:NAD+ oxidoreductase (EC 1.1.1.257), encoded by NZ_CP004372_1_1262262_1260847 or NZ_CP004372_1_2198498_2197077 or NZ_CP004372_1_3537424_3536006 or NZ_CP004372_1_561563_560139 or NZ_CP004372_1_776140_774698.
- H2O + NAD + 4-Sulfobenzaldehyde ⇌ 2 H+ + NADH + 4-Sulfobenzoate in the cytosol. 4-formylbenzenesulfonate:NAD+ oxidoreductase (EC 1.2.1.62), encoded by NZ_CP004372_1_1630383_1629646.

2-chloroacrylate degradation I
- H2O + Chloroacetic acid ⇌ H+ + Glycolate + Cl- in the cytosol. Chloroacetic acid halidohydrolase (EC 3.8.1.2), no gene assigned.
- H2O + (S)-2-Haloacid ⇌ 2 H+ + Halide + (R)-2-Hydroxyacid in the cytosol. (S)-2-haloacid halidohydrolase (EC 3.8.1.2), no gene assigned.

benzoyl-CoA degradation II (anaerobic)
- NAD + 3-Hydroxypimelyl-CoA ⇌ H+ + NADH + 3-Ketopimelyl-CoA in the cytosol. 3-hydroxypimeloyl-CoA:NAD+ oxidoreductase (EC 1.1.1.259), no gene assigned.

benzoyl-CoA degradation III (anaerobic)
- NAD + 3-Hydroxypimelyl-CoA ⇌ H+ + NADH + 3-Ketopimelyl-CoA in the cytosol. 3-hydroxypimeloyl-CoA:NAD+ oxidoreductase (EC 1.1.1.259), no gene assigned.
- NADH + 6-Carboxyhex-2-enoyl-CoA → NAD + Pimeloyl-CoA in the cytosol. pimeloyl-CoA:NAD+ oxidoreductase (EC 1.3.1.62), encoded by NZ_CP004372_1_2205325_2204147.